One subsystem of iPau21_Payne2021 (morganskim2/GEMCM_2026), a genome-scale metabolic model of Pseudomonas aeruginosa UCBPP-PA14: 20 reactions and 21 genes.

reaction | equation | compartment | EC | gene rule | PMID
glucose 1-dehydrogenase (NADP) extracellular | NADP + D-Glucose -> NADPH + H+ + Gluconolactone | default | - | gcd [PA14_34970] | - Closed in the default model.
Gluconolactonase | H2O + Gluconolactone <-> H+ + GLCN | default | - | PA14_09550 or PA14_47490 | -
2-dehydro-D-gluconate reductase extracellular (NADPH) (irreversible) | FAD + GLCN -> 2-Dehydro-D-gluconate + FADH2 | default | - | PA14_35300 and gnd [PA14_35290] and PA14_35270 | -
2-dehydro-D-gluconate reductase (NADH) | NADH + H+ + 2-Dehydro-D-gluconate <-> NAD + GLCN | default | 1.1.1.215 | PA14_13500 | -
Deoxyribokinase | ADP + deoxyribose-5-phosphate <-> ATP + Thyminose | default | 2.7.1.15 | rbsK [PA14_39280] | -
ribokinase | ATP + D-Ribose <-> ADP + ribose-5-phosphate | default | 2.7.1.15 | rbsK [PA14_39280] | -
ribose-5-phosphate isomerase | ribose-5-phosphate <-> D-Ribulose5-phosphate | default | 5.3.1.6 | rpiA [PA14_04310] | -
Ribulose 5-phosphate 3-epimerase | D-Ribulose5-phosphate <-> D-Xylulose5-phosphate | default | 5.1.3.1 | rpe [PA14_07910] | -
transketolase | Glyceraldehyde3-phosphate + Sedoheptulose7-phosphate <-> ribose-5-phosphate + D-Xylulose5-phosphate | default | 2.2.1.1 | tktA [PA14_07130] | -
phosphoribosylpyrophosphate synthetase | ATP + ribose-5-phosphate <-> AMP + PRPP | default | 2.7.6.1 | prs [PA14_61770] | -
Transketolase | D-fructose-6-phosphate + Glyceraldehyde3-phosphate <-> D-Xylulose5-phosphate + D-Erythrose4-phosphate | default | 2.2.1.1 | tktA [PA14_07130] | -
transaldolase | Glyceraldehyde3-phosphate + Sedoheptulose7-phosphate <-> D-fructose-6-phosphate + D-Erythrose4-phosphate | default | 2.2.1.2 | tal [PA14_27960] | -
Dehydrogluconokinase | ATP + 2-Dehydro-D-gluconate <-> ADP + 6-Phospho-2-dehydro-D-gluconate | default | 2.7.1.13 | kguK [PA14_35340] | -
PGLCNDH | NADPH + H+ + 6-Phospho-2-dehydro-D-gluconate -> NADP + 6-Phospho-D-gluconate | default | 1.1.1.43 | kguD [PA14_35320] | -
Gluconokinase | ATP + GLCN <-> ADP + 6-Phospho-D-gluconate | default | 2.7.1.12 | gntK [PA14_34640] | -
6-phosphogluconate dehydratase | 6-Phospho-D-gluconate -> H2O + 2-Keto-3-deoxy-6-phosphogluconate | default | 4.2.1.12 | edd [PA14_22910] | -
2-dehydro-3-deoxy-phosphogluconate aldolase | 2-Keto-3-deoxy-6-phosphogluconate <-> Pyruvate + Glyceraldehyde3-phosphate | default | 4.1.2.14, 4.1.2.55 | kdgA [PA14_23620] or edaA [PA14_23090] | -
quinoprotein glucose dehydrogenase | D-Glucose + Ubiquinone-8 -> Gluconolactone + Ubiquinol-8 | default | 1.1.5.2 | gcd [PA14_34970] | -
6-phosphogluconolactonase | H2O + 6-phospho-D-glucono-1-5-lactone -> H+ + 6-Phospho-D-gluconate | default | 3.1.1.31 | pgl [PA14_23080] | -
Glucose-6-phosphate isomerase | D-glucose-6-phosphate <-> beta-D-Glucose 6-phosphate | default | 5.1.3.15, 5.3.1.9 | pgi [PA14_62620] | -

Genes: PA14_35300, gnd, PA14_35270, kguD, gcd, PA14_13500, kdgA, edaA, PA14_09550, PA14_47490, rpiA, tktA, rpe, rbsK, kguK, gntK, tal, pgl, edd, prs, pgi

Subsystem: Pentose phosphate pathway